A KEGG organism pathway
Organism: Legionella pneumophila subsp. pneumophila HL06041035 (serogroup 1) (Prokaryotes > Bacteria > other Gammaproteobacteria > Legionella)
Genes are placed on KEGG's reference pathway by orthology. The organism may not use every step.

Reactions
* trans-3-Chloro-2-propene-1-ol => trans-3-Chloroallyl aldehyde. trans-3-Chloro-2-propene-1-ol + NAD+ <=> trans-3-Chloroallyl aldehyde + NADH + H+ (R05233, EC 1.1.1.1). Catalysed by alcohol dehydrogenase, propanol-preferring: LPV_2819.
* cis-3-Chloro-2-propene-1-ol => cis-3-Chloroallyl aldehyde. cis-3-Chloro-2-propene-1-ol + NAD+ <=> cis-3-Chloroallyl aldehyde + NADH + H+ (R05234, EC 1.1.1.1). Catalysed by alcohol dehydrogenase, propanol-preferring: LPV_2819.

Name of this pathway: Chloroalkane and chloroalkene degradation - Legionella pneumophila subsp. pneumophila HL06041035 (serogroup 1)
KEGG pathway lph00625
Class: Metabolism > Xenobiotics biodegradation and metabolism
